One subsystem of PC (cumbof/muODE), a genome-scale metabolic model of an organism or community that the file does not name: 7 reactions and 4 genes.

- Glucuronate <-> D-Fructuronate in the cytosol. D-glucuronate aldose-ketose-isomerase (EC 5.3.1.12), encoded by CP102288_1_734.
- beta-D-Glucuronic acid <-> D-Fructuronate in the cytosol. D-glucuronate aldose-ketose-isomerase (EC 5.3.1.12), encoded by CP102288_1_734.
- H2O + Digalacturonate -> 2 D-Galacturonate in the cytosol. rxn05122 (EC 3.2.1.67), encoded by CP102288_1_2530 or CP102288_1_325 or CP102288_1_364.
- D-Galacturonate <-> D-Tagaturonate in the cytosol. D-Galacturonate aldose-ketose-isomerase (EC 5.3.1.12), encoded by CP102288_1_734.
- galacturonate <-> D-Tagaturonate in the cytosol. D-Galacturonate aldose-ketose-isomerase (EC 5.3.1.12), encoded by CP102288_1_734.
- H2O + Digalacturonate -> 2 galacturonate in the cytosol. R07413 (EC 3.2.1.67), encoded by CP102288_1_2530 or CP102288_1_325 or CP102288_1_364.
- 2 H2O + 1-4-alpha-D-galacturonosyl -> 3 D-Galacturonate in the cytosol. galacturonan 1,4-alpha-galacturonidase (EC 3.2.1.67), encoded by CP102288_1_2530 or CP102288_1_325 or CP102288_1_364.

Subsystem: pectin degradation II